Path2Models BMID000000142091: Pantothenate and CoA biosynthesis
Organism: Natronobacterium gregoryi (strain ATCC 43098 / CCM 3738 / NCIMB 2189 / SP2)
13 reactions and 15 genes.
The model assigns no subsystems; reactions are grouped by the KEGG pathway of their KEGG reaction, so a group may be only a fragment of its pathway. Arrows are two-way because the pipeline did not curate directions.

1. pyruvate:pyruvate acetaldehydetransferase (decarboxylating), EC 2.2.1.6, 4.1.3.18
   H(+) + 2 pyruvate <=> CO(2) + 2-acetyllactate  (intracellular)
   Genes: ilvB or ilvN or NATGR_RS04335 or NATGR_RS06055
   KEGG R00006, R00226

2. 2,3-Dihydroxy-3-methylbutanoate:NADP+ oxidoreductase (isomerizing), EC 1.1.1.86
   H(+) + 2-acetyllactate + NADPH <=> NADP(+) + 2,3-dihydroxy-3-methylbutanoate  (intracellular)
   Genes: ilvC
   KEGG R03051, R04439

3. 2,3-Dihydroxy-3-methylbutanoate hydro-lyase, EC 4.2.1.9
   2,3-dihydroxy-3-methylbutanoate <=> H2O + 3-methyl-2-oxobutanoate  (intracellular)
   Genes: ilvD
   KEGG R01209, R04441

4. L-Valine:2-oxoglutarate aminotransferase, EC 2.6.1.42, 2.6.1.6
   3-methyl-2-oxobutanoate + L-glutamate <=> L-valine zwitterion + 2-oxoglutarate  (intracellular)
   Genes: NATGR_RS04455 or NATGR_RS11035 or NATGR_RS16295
   KEGG R01214

5. 5,10-Methylenetetrahydrofolate:3-methyl-2-oxobutanoate hydroxymethyltransferase, EC 2.1.2.11
   (6R)-5,10-methylenetetrahydrofolate + H2O + 3-methyl-2-oxobutanoate <=> (6S)-5,6,7,8-tetrahydrofolate + 2-dehydropantoate  (intracellular)
   Genes: panB
   KEGG R01226

6. (R)-Pantoate:NADP+ 2-oxidoreductase, EC 1.1.1.169
   H(+) + NADPH + 2-dehydropantoate <=> NADP(+) + (R)-pantoate  (intracellular)
   Genes: NATGR_RS07045
   KEGG R02472

7. ATP:(R)-pantoate 4-phosphotransferase, EC 2.7.1.169
   H(+) + (R)-4-phosphonatopantoate + ADP <=> ATP + (R)-pantoate  (intracellular)
   Genes: NATGR_RS10205
   KEGG R09378

8. N-[(R)-4'-Phosphopantothenoyl]-L-cysteine carboxy-lyase, EC 4.1.1.36
   H(+) + N-[(R)-4-phosphonatopantothenoyl]-L-cysteinate <=> CO(2) + D-pantetheine 4'-phosphate  (intracellular)
   Genes: coaBC
   KEGG R03269

9. ATP:pantetheine-4'-phosphate adenylyltransferase, EC 2.7.7.3
   H(+) + ATP + D-pantetheine 4'-phosphate <=> diphosphate(3-) + 3'-dephospho-CoA(2-)  (intracellular)
   Genes: NATGR_RS01705
   KEGG R03035

10. Dephospho-CoA nucleotidohydrolase, EC 3.6.1.9
   H2O + 3'-dephospho-CoA(2-) <=> 2 H(+) + AMP + D-pantetheine 4'-phosphate  (intracellular)
   Genes: NATGR_RS01705
   KEGG R03036

11. (R)-4'-Phosphopantothenate:L-cysteine ligase, EC 6.3.2.5
   H(+) + diphosphate(3-) + AMP + N-[(R)-4-phosphonatopantothenoyl]-L-cysteinate <=> ATP + (R)-4'-phosphopantothenate + L-cysteine zwitterion  (intracellular)
   Genes: coaBC
   KEGG R04230

12. (R)-4'-Phosphopantothenate:L-cysteine ligase, EC 6.3.2.5
   (R)-4'-phosphopantothenate + L-cysteine zwitterion + CTP(3-) <=> H(+) + diphosphate(3-) + CMP + N-[(R)-4-phosphonatopantothenoyl]-L-cysteinate  (intracellular)
   Genes: coaBC
   KEGG R04231

13. (R)-4-phosphopantoate:beta-alanine ligase (AMP-forming), EC 6.3.2.36
   H(+) + diphosphate(3-) + AMP + (R)-4'-phosphopantothenate <=> beta-alanine zwitterion + (R)-4-phosphonatopantoate + ATP  (intracellular)
   Genes: NATGR_RS10215
   KEGG R09379